Pathway: Biosynthesis of amino acids - Neobacillus cucumis
KEGG pathway ncm01230
Organism: Neobacillus cucumis (Prokaryotes > Bacteria > Bacilli > Neobacillus)
The steps and any description are KEGG's general ones. This genome's genes are matched to them by orthology.
Only part of this genome's gene assignments is listed here.
Class: Pathway map

Valine/isoleucine biosynthesis, pyruvate => valine / 2-oxobutanoate => isoleucine (module M00019, complete in this genome):
Step 1: Pyruvate => (S)-2-Acetolactate. (S)-2-Acetolactate + CO2 <=> 2 Pyruvate (R00226, EC 2.2.1.6). Catalysed by acetolactate synthase I/II/III large subunit: ilvB (QNK12_01925), ilvB (QNK12_03650), QNK12_04960, QNK12_07095, QNK12_10885, QNK12_19615, QNK12_25310; acetolactate synthase I/III small subunit: ilvN (QNK12_03645).
Step 2: (S)-2-Acetolactate <=> 3-Hydroxy-3-methyl-2-oxobutanoic acid (R05071, EC 1.1.1.86). Catalysed by ketol-acid reductoisomerase: ilvC (QNK12_03640).
Step 3: 3-Hydroxy-3-methyl-2-oxobutanoic acid => (R)-2,3-Dihydroxy-3-methylbutanoate. (R)-2,3-Dihydroxy-3-methylbutanoate + NADP+ <=> 3-Hydroxy-3-methyl-2-oxobutanoic acid + NADPH + H+ (R04440, EC 1.1.1.86). Catalysed by ketol-acid reductoisomerase: ilvC.
- Alternative to steps 2-3: (S)-2-Acetolactate => (R)-2,3-Dihydroxy-3-methylbutanoate. (R)-2,3-Dihydroxy-3-methylbutanoate + NADP+ <=> (S)-2-Acetolactate + NADPH + H+ (R04439, EC 1.1.1.86). Catalysed by ketol-acid reductoisomerase: ilvC.
Step 4: (R)-2,3-Dihydroxy-3-methylbutanoate => 3-Methyl-2-oxobutanoic acid. (R)-2,3-Dihydroxy-3-methylbutanoate <=> 3-Methyl-2-oxobutanoic acid + H2O (R04441, EC 4.2.1.9). Catalysed by dihydroxy-acid dehydratase: ilvD (QNK12_03655).
Step 5: 3-Methyl-2-oxobutanoic acid <=> L-Valine. L-Valine + 2-Oxoglutarate <=> 3-Methyl-2-oxobutanoic acid + L-Glutamate (R01214, EC 2.6.1.42). Catalysed by branched-chain amino acid aminotransferase: QNK12_04690.
Step 6: New starting compound: 2-Oxobutanoate => (S)-2-Aceto-2-hydroxybutanoate. Pyruvate + 2-Oxobutanoate <=> (S)-2-Aceto-2-hydroxybutanoate + CO2 (R08648, EC 2.2.1.6). Catalysed by acetolactate synthase I/II/III large subunit: ilvB, QNK12_04960, QNK12_07095, QNK12_10885, QNK12_19615, QNK12_25310; acetolactate synthase I/III small subunit: ilvN.
Step 7: (S)-2-Aceto-2-hydroxybutanoate <=> (R)-3-Hydroxy-3-methyl-2-oxopentanoate (R05069, EC 1.1.1.86). Catalysed by ketol-acid reductoisomerase: ilvC.
Step 8: (R)-3-Hydroxy-3-methyl-2-oxopentanoate => (R)-2,3-Dihydroxy-3-methylpentanoate. (R)-2,3-Dihydroxy-3-methylpentanoate + NADP+ <=> (R)-3-Hydroxy-3-methyl-2-oxopentanoate + NADPH + H+ (R05068, EC 1.1.1.86). Catalysed by ketol-acid reductoisomerase: ilvC.
Step 9: (R)-2,3-Dihydroxy-3-methylpentanoate => (S)-3-Methyl-2-oxopentanoic acid. (R)-2,3-Dihydroxy-3-methylpentanoate <=> (S)-3-Methyl-2-oxopentanoic acid + H2O (R05070, EC 4.2.1.9). Catalysed by dihydroxy-acid dehydratase: ilvD.
Step 10: (S)-3-Methyl-2-oxopentanoic acid <=> L-Isoleucine. L-Isoleucine + 2-Oxoglutarate <=> (S)-3-Methyl-2-oxopentanoic acid + L-Glutamate (R02199, EC 2.6.1.42). Catalysed by branched-chain amino acid aminotransferase: QNK12_04690.

Methionine biosynthesis, aspartate => homoserine => methionine (module M00017, complete in this genome):
Step 1: L-Aspartate => 4-Phospho-L-aspartate. ATP + L-Aspartate <=> ADP + 4-Phospho-L-aspartate (R00480, EC 2.7.2.4). Catalysed by aspartate kinase: dapG (QNK12_09185), QNK12_20480, QNK12_24035.
Step 2: 4-Phospho-L-aspartate => L-Aspartate 4-semialdehyde. L-Aspartate 4-semialdehyde + Orthophosphate + NADP+ <=> 4-Phospho-L-aspartate + NADPH + H+ (R02291, EC 1.2.1.11). Catalysed by aspartate-semialdehyde dehydrogenase: asd (QNK12_09180).
Step 3: L-Aspartate 4-semialdehyde => L-Homoserine. L-Homoserine + NAD+ <=> L-Aspartate 4-semialdehyde + NADH + H+ (R01773, EC 1.1.1.3). Catalysed by homoserine dehydrogenase: QNK12_05130, QNK12_05165, QNK12_25225, QNK12_27765. Alternatively: L-Homoserine + NADP+ <=> L-Aspartate 4-semialdehyde + NADPH + H+ (R01775, EC 1.1.1.3). Catalysed by homoserine dehydrogenase: QNK12_05130, QNK12_05165, QNK12_25225, QNK12_27765.
Step 4: L-Homoserine => O-Succinyl-L-homoserine. Succinyl-CoA + L-Homoserine <=> CoA + O-Succinyl-L-homoserine (R01777, EC 2.3.1.46). Catalysed by homoserine O-acetyltransferase/O-succinyltransferase: QNK12_13235; homoserine O-succinyltransferase/O-acetyltransferase: metA (QNK12_21570).
Step 5: O-Succinyl-L-homoserine => L-Cystathionine. O-Succinyl-L-homoserine + L-Cysteine <=> L-Cystathionine + Succinate (R03260, EC 2.5.1.48). Catalysed by cystathionine gamma-synthase: QNK12_05125, QNK12_25785, QNK12_27775.
Step 6: From the product of step 3: L-Homoserine => O-Phospho-L-homoserine. ATP + L-Homoserine <=> ADP + O-Phospho-L-homoserine (R01771, EC 2.7.1.39). Catalysed by homoserine kinase: thrB (QNK12_25220).
Step 7: O-Phospho-L-homoserine => L-Cystathionine. Reaction R13363.
Step 8: L-Cystathionine => L-Homocysteine. L-Cystathionine + H2O <=> L-Homocysteine + Ammonia + Pyruvate (R01286, EC 4.4.1.13). Catalysed by cysteine-S-conjugate beta-lyase: metC (QNK12_25790); cysteine-S-conjugate beta-lyase: QNK12_17820, QNK12_29090.
Step 9: L-Homocysteine => L-Methionine. 5-Methyltetrahydrofolate + L-Homocysteine <=> Tetrahydrofolate + L-Methionine (R00946, EC 2.1.1.13). Catalysed by 5-methyltetrahydrofolate--homocysteine methyltransferase: metH (QNK12_25800); methionine synthase / methylenetetrahydrofolate reductase (NADH): QNK12_25795. Alternatively: 5-Methyltetrahydropteroyltri-L-glutamate + L-Homocysteine <=> Tetrahydropteroyltri-L-glutamate + L-Methionine (R04405, EC 2.1.1.14). Catalysed by 5-methyltetrahydropteroyltriglutamate--homocysteine methyltransferase: QNK12_14140, metE (QNK12_27635).

Lysine biosynthesis, acetyl-DAP pathway, aspartate => lysine (module M00525, complete in this genome):
Step 1: L-Aspartate => 4-Phospho-L-aspartate. Reaction R00480 (dapG, QNK12_20480, QNK12_24035), as in step 1 of module M00017.
Step 2: 4-Phospho-L-aspartate => L-Aspartate 4-semialdehyde. Reaction R02291 (asd), as in step 2 of module M00017.
Step 3: L-Aspartate 4-semialdehyde => (2S,4S)-4-Hydroxy-2,3,4,5-tetrahydrodipicolinate. L-Aspartate 4-semialdehyde + Pyruvate <=> (2S,4S)-4-Hydroxy-2,3,4,5-tetrahydrodipicolinate + H2O (R10147, EC 4.3.3.7). Catalysed by 4-hydroxy-tetrahydrodipicolinate synthase: dapA (QNK12_02440), dapA (QNK12_02685), dapA (QNK12_09190).
Step 4: (2S,4S)-4-Hydroxy-2,3,4,5-tetrahydrodipicolinate => 2,3,4,5-Tetrahydrodipicolinate. 2,3,4,5-Tetrahydrodipicolinate + NAD+ + H2O <=> (2S,4S)-4-Hydroxy-2,3,4,5-tetrahydrodipicolinate + NADH + H+ (R04198, EC 1.17.1.8). Catalysed by 4-hydroxy-tetrahydrodipicolinate reductase: dapB (QNK12_21900). Alternatively: 2,3,4,5-Tetrahydrodipicolinate + NADP+ + H2O <=> (2S,4S)-4-Hydroxy-2,3,4,5-tetrahydrodipicolinate + NADPH + H+ (R04199, EC 1.17.1.8). Catalysed by 4-hydroxy-tetrahydrodipicolinate reductase: dapB.
Step 5: 2,3,4,5-Tetrahydrodipicolinate => N-Acetyl-L-2-amino-6-oxopimelate. 2,3,4,5-Tetrahydrodipicolinate + Acetyl-CoA + H2O <=> N-Acetyl-L-2-amino-6-oxopimelate + CoA (R04364, EC 2.3.1.89). Catalysed by tetrahydrodipicolinate N-acetyltransferase: dapD (QNK12_08210).
Step 6: N-Acetyl-L-2-amino-6-oxopimelate => N6-Acetyl-LL-2,6-diaminoheptanedioate. Reaction R04467.
Step 7: N6-Acetyl-LL-2,6-diaminoheptanedioate => LL-2,6-Diaminoheptanedioate. N6-Acetyl-LL-2,6-diaminoheptanedioate + H2O <=> Acetate + LL-2,6-Diaminoheptanedioate (R02733, EC 3.5.1.47). Catalysed by N-acetyldiaminopimelate deacetylase: QNK12_08215.
Step 8: LL-2,6-Diaminoheptanedioate <=> meso-2,6-Diaminoheptanedioate (R02735, EC 5.1.1.7). Catalysed by diaminopimelate epimerase: dapF (QNK12_21170).
Step 9: meso-2,6-Diaminoheptanedioate => L-Lysine. meso-2,6-Diaminoheptanedioate <=> L-Lysine + CO2 (R00451, EC 4.1.1.20). Catalysed by diaminopimelate decarboxylase: lysA (QNK12_22360).

Histidine biosynthesis, PRPP => histidine (module M00026, complete in this genome):
Step 1: 5-Phospho-alpha-D-ribose 1-diphosphate => 1-(5-Phospho-D-ribosyl)-ATP. 1-(5-Phospho-D-ribosyl)-ATP + Diphosphate <=> ATP + 5-Phospho-alpha-D-ribose 1-diphosphate (R01071, EC 2.4.2.17). Catalysed by ATP phosphoribosyltransferase: hisG (QNK12_26675).
Step 2: 1-(5-Phospho-D-ribosyl)-ATP => Phosphoribosyl-AMP. 1-(5-Phospho-D-ribosyl)-ATP + H2O <=> Phosphoribosyl-AMP + Diphosphate (R04035, EC 3.6.1.31). Catalysed by phosphoribosyl-AMP cyclohydrolase / phosphoribosyl-ATP pyrophosphohydrolase: hisIE (QNK12_26645).
Step 3: Phosphoribosyl-AMP => 5-(5-Phospho-D-ribosylaminoformimino)-1-(5-phosphoribosyl)-imidazole-4-carboxamide. Phosphoribosyl-AMP + H2O <=> 5-(5-Phospho-D-ribosylaminoformimino)-1-(5-phosphoribosyl)-imidazole-4-carboxamide (R04037, EC 3.5.4.19). Catalysed by phosphoribosyl-AMP cyclohydrolase / phosphoribosyl-ATP pyrophosphohydrolase: hisIE.
Step 4: 5-(5-Phospho-D-ribosylaminoformimino)-1-(5-phosphoribosyl)-imidazole-4-carboxamide <=> N-(5'-Phospho-D-1'-ribulosylformimino)-5-amino-1-(5''-phospho-D-ribosyl)-4-imidazolecarboxamide (R04640, EC 5.3.1.16). Catalysed by phosphoribosylformimino-5-aminoimidazole carboxamide ribotide isomerase: hisA (QNK12_26655).
Step 5: N-(5'-Phospho-D-1'-ribulosylformimino)-5-amino-1-(5''-phospho-D-ribosyl)-4-imidazolecarboxamide => D-erythro-1-(Imidazol-4-yl)glycerol 3-phosphate. N-(5'-Phospho-D-1'-ribulosylformimino)-5-amino-1-(5''-phospho-D-ribosyl)-4-imidazolecarboxamide + L-Glutamine <=> D-erythro-1-(Imidazol-4-yl)glycerol 3-phosphate + 1-(5'-Phosphoribosyl)-5-amino-4-imidazolecarboxamide + L-Glutamate (R04558, EC 4.3.2.10). Catalysed by imidazole glycerol-phosphate synthase subunit HisF: hisF (QNK12_26650); imidazole glycerol-phosphate synthase subunit HisH: hisH (QNK12_26660).
Step 6: D-erythro-1-(Imidazol-4-yl)glycerol 3-phosphate => 3-(Imidazol-4-yl)-2-oxopropyl phosphate. D-erythro-1-(Imidazol-4-yl)glycerol 3-phosphate <=> 3-(Imidazol-4-yl)-2-oxopropyl phosphate + H2O (R03457, EC 4.2.1.19). Catalysed by imidazoleglycerol-phosphate dehydratase: hisB (QNK12_26665).
Step 7: 3-(Imidazol-4-yl)-2-oxopropyl phosphate => L-Histidinol phosphate. L-Histidinol phosphate + 2-Oxoglutarate <=> 3-(Imidazol-4-yl)-2-oxopropyl phosphate + L-Glutamate (R03243, EC 2.6.1.9). Catalysed by histidinol-phosphate aminotransferase: hisC (QNK12_21975), hisC (QNK12_22070), hisC (QNK12_22085).
Step 8: L-Histidinol phosphate => L-Histidinol. L-Histidinol phosphate + H2O <=> L-Histidinol + Orthophosphate (R03013, EC 3.1.3.15). Catalysed by histidinol-phosphatase (PHP family): QNK12_17565.
Step 9: L-Histidinol => L-Histidinal. L-Histidinol + NAD+ <=> L-Histidinal + NADH + H+ (R03012, EC 1.1.1.23). Catalysed by histidinol dehydrogenase: hisD (QNK12_15445), hisD (QNK12_26670).
Step 10: L-Histidinal => L-Histidine. L-Histidinal + H2O + NAD+ <=> L-Histidine + NADH + H+ (R01163, EC 1.1.1.23). Catalysed by histidinol dehydrogenase: hisD.

Shikimate pathway, phosphoenolpyruvate + erythrose-4P => chorismate (module M00022, complete in this genome):
Step 1: Phosphoenolpyruvate + D-Erythrose 4-phosphate => 2-Dehydro-3-deoxy-D-arabino-heptonate 7-phosphate. Phosphoenolpyruvate + D-Erythrose 4-phosphate + H2O <=> 2-Dehydro-3-deoxy-D-arabino-heptonate 7-phosphate + Orthophosphate (R01826, EC 2.5.1.54). Catalysed by 3-deoxy-7-phosphoheptulonate synthase / chorismate mutase: QNK12_24520.
Step 2: 2-Dehydro-3-deoxy-D-arabino-heptonate 7-phosphate => 3-Dehydroquinate. 2-Dehydro-3-deoxy-D-arabino-heptonate 7-phosphate <=> 3-Dehydroquinate + Orthophosphate (R03083, EC 4.2.3.4). Catalysed by 3-dehydroquinate synthase: aroB (QNK12_21985).
Step 3: 3-Dehydroquinate => 3-Dehydroshikimate. 3-Dehydroquinate <=> 3-Dehydroshikimate + H2O (R03084, EC 4.2.1.10). Catalysed by 3-dehydroquinate dehydratase I: aroD (QNK12_04990).
Step 4: 3-Dehydroshikimate => Shikimate. Shikimate + NADP+ <=> 3-Dehydroshikimate + NADPH + H+ (R02413, EC 1.1.1.25). Catalysed by shikimate dehydrogenase: aroE (QNK12_23425).
Step 5: Shikimate => Shikimate 3-phosphate. ATP + Shikimate <=> ADP + Shikimate 3-phosphate (R02412, EC 2.7.1.71). Catalysed by shikimate kinase: QNK12_04985.
Step 6: Shikimate 3-phosphate => 5-O-(1-Carboxyvinyl)-3-phosphoshikimate. Phosphoenolpyruvate + Shikimate 3-phosphate <=> Orthophosphate + 5-O-(1-Carboxyvinyl)-3-phosphoshikimate (R03460, EC 2.5.1.19). Catalysed by 3-phosphoshikimate 1-carboxyvinyltransferase: aroA (QNK12_21965).
Step 7: 5-O-(1-Carboxyvinyl)-3-phosphoshikimate => Chorismate. 5-O-(1-Carboxyvinyl)-3-phosphoshikimate <=> Chorismate + Orthophosphate (R01714, EC 4.2.3.5). Catalysed by chorismate synthase: aroC (QNK12_21990).

Glycolysis, core module involving three-carbon compounds (module M00002, complete in this genome):
Step 1: Glycerone phosphate <=> D-Glyceraldehyde 3-phosphate. D-Glyceraldehyde 3-phosphate <=> Glycerone phosphate (R01015, EC 5.3.1.1). Catalysed by triosephosphate isomerase (TIM): tpiA (QNK12_17315), tpiA (QNK12_26570).
Step 2: D-Glyceraldehyde 3-phosphate <=> 3-Phospho-D-glyceroyl phosphate. D-Glyceraldehyde 3-phosphate + Orthophosphate + NAD+ <=> 3-Phospho-D-glyceroyl phosphate + NADH + H+ (R01061, EC 1.2.1.12, 1.2.1.59). Catalysed by glyceraldehyde 3-phosphate dehydrogenase (phosphorylating): gap (QNK12_26580); glyceraldehyde-3-phosphate dehydrogenase (NAD(P)+) (phosphorylating): QNK12_24195. Alternatively: D-Glyceraldehyde 3-phosphate + Orthophosphate + NADP+ <=> 3-Phospho-D-glyceroyl phosphate + NADPH + H+ (R01063, EC 1.2.1.59). Catalysed by glyceraldehyde-3-phosphate dehydrogenase (NAD(P)+) (phosphorylating): QNK12_24195.
Step 3: 3-Phospho-D-glyceroyl phosphate <=> 3-Phospho-D-glycerate. ATP + 3-Phospho-D-glycerate <=> ADP + 3-Phospho-D-glyceroyl phosphate (R01512, EC 2.7.2.3). Catalysed by phosphoglycerate kinase: QNK12_26575.
Step 4: 3-Phospho-D-glycerate <=> 2-Phospho-D-glycerate. 2-Phospho-D-glycerate <=> 3-Phospho-D-glycerate (R01518, EC 5.4.2.11, 5.4.2.12). Catalysed by 2,3-bisphosphoglycerate-dependent phosphoglycerate mutase: gpmA (QNK12_27625); 2,3-bisphosphoglycerate-independent phosphoglycerate mutase: gpmI (QNK12_26565).
Step 5: 2-Phospho-D-glycerate <=> Phosphoenolpyruvate. 2-Phospho-D-glycerate <=> Phosphoenolpyruvate + H2O (R00658, EC 4.2.1.11). Catalysed by enolase 1/2/3: eno (QNK12_26560).
Step 6: Phosphoenolpyruvate => Pyruvate. ATP + Pyruvate <=> ADP + Phosphoenolpyruvate (R00200, EC 2.7.1.40). Catalysed by pyruvate kinase: pyk (QNK12_24265).

Tryptophan biosynthesis, chorismate => tryptophan (module M00023, complete in this genome):
Step 1: Chorismate => Anthranilate. Chorismate + Ammonia <=> Anthranilate + Pyruvate + H2O (R00985, EC 4.1.3.27). Catalysed by anthranilate synthase component I: trpE (QNK12_21085); anthranilate synthase component II: QNK12_21080. Alternatively: Chorismate + L-Glutamine <=> Anthranilate + Pyruvate + L-Glutamate (R00986, EC 4.1.3.27). Catalysed by anthranilate synthase component I: trpE; anthranilate synthase component II: QNK12_21080.
Step 2: Anthranilate => N-(5-Phospho-D-ribosyl)anthranilate. N-(5-Phospho-D-ribosyl)anthranilate + Diphosphate <=> Anthranilate + 5-Phospho-alpha-D-ribose 1-diphosphate (R01073, EC 2.4.2.18). Catalysed by anthranilate phosphoribosyltransferase: trpD (QNK12_21075).
Step 3: N-(5-Phospho-D-ribosyl)anthranilate <=> 1-(2-Carboxyphenylamino)-1-deoxy-D-ribulose 5-phosphate (R03509, EC 5.3.1.24). Catalysed by phosphoribosylanthranilate isomerase: QNK12_21065.
Step 4: 1-(2-Carboxyphenylamino)-1-deoxy-D-ribulose 5-phosphate => Indoleglycerol phosphate. 1-(2-Carboxyphenylamino)-1-deoxy-D-ribulose 5-phosphate <=> Indoleglycerol phosphate + CO2 + H2O (R03508, EC 4.1.1.48). Catalysed by indole-3-glycerol phosphate synthase: trpC (QNK12_21070).
Step 5: Indoleglycerol phosphate => L-Tryptophan. L-Serine + Indoleglycerol phosphate <=> L-Tryptophan + D-Glyceraldehyde 3-phosphate + H2O (R02722, EC 4.2.1.20). Catalysed by tryptophan synthase alpha chain: trpA (QNK12_21055); tryptophan synthase beta chain: trpB (QNK12_16030), trpB (QNK12_21060).

Ornithine biosynthesis, glutamate => ornithine (module M00028, complete in this genome):
Step 1: L-Glutamate => N-Acetyl-L-glutamate. Acetyl-CoA + L-Glutamate <=> CoA + N-Acetyl-L-glutamate (R00259, EC 2.3.1.1). Catalysed by amino-acid N-acetyltransferase: QNK12_05035; glutamate N-acetyltransferase / amino-acid N-acetyltransferase: argJ (QNK12_05080).
Step 2: N-Acetyl-L-glutamate => N-Acetyl-L-glutamate 5-phosphate. ATP + N-Acetyl-L-glutamate <=> ADP + N-Acetyl-L-glutamate 5-phosphate (R02649, EC 2.7.2.8). Catalysed by acetylglutamate kinase: argB (QNK12_05085).
Step 3: N-Acetyl-L-glutamate 5-phosphate => N-Acetyl-L-glutamate 5-semialdehyde. N-Acetyl-L-glutamate 5-semialdehyde + Orthophosphate + NADP+ <=> N-Acetyl-L-glutamate 5-phosphate + NADPH + H+ (R03443, EC 1.2.1.38). Catalysed by N-acetyl-gamma-glutamyl-phosphate reductase: argC (QNK12_05075).
Step 4: N-Acetyl-L-glutamate 5-semialdehyde => N-Acetylornithine. N-Acetylornithine + 2-Oxoglutarate <=> N-Acetyl-L-glutamate 5-semialdehyde + L-Glutamate (R02283, EC 2.6.1.11). Catalysed by acetylornithine/N-succinyldiaminopimelate aminotransferase: QNK12_05090.
Step 5: N-Acetylornithine => L-Ornithine. N-Acetylornithine + H2O <=> Acetate + L-Ornithine (R00669, EC 3.5.1.16). Catalysed by acetylornithine deacetylase: QNK12_07775, QNK12_21335. Alternatively: N-Acetylornithine + L-Glutamate <=> L-Ornithine + N-Acetyl-L-glutamate (R02282, EC 2.3.1.35). Catalysed by glutamate N-acetyltransferase / amino-acid N-acetyltransferase: argJ.

Pentose phosphate pathway, non-oxidative phase, fructose-6P => ribose-5P (module M00007, complete in this genome):
Step 1: D-Fructose 6-phosphate + D-Glyceraldehyde 3-phosphate <=> D-Erythrose 4-phosphate + D-Xylulose 5-phosphate (R01067, EC 2.2.1.1). Catalysed by transketolase: QNK12_07080, QNK12_07085, tkt (QNK12_09800), tkt (QNK12_27965), tkt (QNK12_28255).
Step 2: D-Erythrose 4-phosphate + D-Fructose 6-phosphate <=> Sedoheptulose 7-phosphate + D-Glyceraldehyde 3-phosphate. Sedoheptulose 7-phosphate + D-Glyceraldehyde 3-phosphate <=> D-Erythrose 4-phosphate + D-Fructose 6-phosphate (R08575, EC 2.2.1.2). Catalysed by transaldolase: fsa (QNK12_18510), fsa (QNK12_30360).
Step 3: Sedoheptulose 7-phosphate + D-Glyceraldehyde 3-phosphate <=> D-Ribose 5-phosphate + D-Xylulose 5-phosphate (R01641, EC 2.2.1.1). Catalysed by transketolase: QNK12_07080, QNK12_07085, tkt.
Step 4: D-Xylulose 5-phosphate <=> D-Ribulose 5-phosphate. D-Ribulose 5-phosphate <=> D-Xylulose 5-phosphate (R01529, EC 5.1.3.1). Catalysed by ribulose-phosphate 3-epimerase: rpe (QNK12_08875).
Step 5: D-Ribulose 5-phosphate <=> D-Ribose 5-phosphate. D-Ribose 5-phosphate <=> D-Ribulose 5-phosphate (R01056, EC 5.3.1.6). Catalysed by ribose 5-phosphate isomerase A: rpiA (QNK12_18515); ribose 5-phosphate isomerase B: rpiB (QNK12_17310), rpiB (QNK12_30290).

Formaldehyde assimilation, ribulose monophosphate pathway (module M00345, complete in this genome):
Step 1: D-Ribulose 5-phosphate + Formaldehyde <=> D-arabino-Hex-3-ulose 6-phosphate (R05338, EC 4.1.2.43). Catalysed by 3-hexulose-6-phosphate synthase: QNK12_20395, hxlA (QNK12_22135).
Step 2: D-arabino-Hex-3-ulose 6-phosphate <=> D-Fructose 6-phosphate (R05339, EC 5.3.1.27). Catalysed by 6-phospho-3-hexuloisomerase: hxlB (QNK12_20390), hxlB (QNK12_22140).
Step 3: D-Fructose 6-phosphate <=> D-Fructose 1,6-bisphosphate. ATP + D-Fructose 6-phosphate <=> ADP + D-Fructose 1,6-bisphosphate (R00756, EC 2.7.1.11). Catalysed by 6-phosphofructokinase 1: pfkA (QNK12_24270).
Step 4: D-Fructose 1,6-bisphosphate <=> D-Glyceraldehyde 3-phosphate. D-Fructose 1,6-bisphosphate <=> Glycerone phosphate + D-Glyceraldehyde 3-phosphate (R01068, EC 4.1.2.13). Catalysed by fructose-bisphosphate aldolase, class II: QNK12_30365.

Serine biosynthesis, glycerate-3P => serine (module M00020, complete in this genome):
Step 1: 3-Phospho-D-glycerate <=> 3-Phosphonooxypyruvate. 3-Phospho-D-glycerate + NAD+ <=> 3-Phosphonooxypyruvate + NADH + H+ (R01513, EC 1.1.1.95). Catalysed by D-3-phosphoglycerate dehydrogenase / 2-oxoglutarate reductase: QNK12_19895, QNK12_22065, QNK12_22080, serA (QNK12_25230), QNK12_30915.
Step 2: 3-Phosphonooxypyruvate <=> O-Phospho-L-serine. O-Phospho-L-serine + 2-Oxoglutarate <=> 3-Phosphonooxypyruvate + L-Glutamate (R04173, EC 2.6.1.52). Catalysed by phosphoserine aminotransferase: serC (QNK12_18670).
Step 3: O-Phospho-L-serine => L-Serine. O-Phospho-L-serine + H2O <=> L-Serine + Orthophosphate (R00582, EC 3.1.3.3). Catalysed by phosphoserine phosphatase: QNK12_18980.

Citrate cycle, first carbon oxidation, oxaloacetate => 2-oxoglutarate (module M00010, complete in this genome):
Step 1: Oxaloacetate + Acetyl-CoA => Citrate. Citrate + CoA <=> Acetyl-CoA + H2O + Oxaloacetate (R00351, EC 2.3.3.1, 2.3.3.5). Catalysed by citrate synthase: QNK12_20660, citZ (QNK12_24245).
Step 2: Citrate => Isocitrate. Citrate <=> cis-Aconitate + H2O (R01325, EC 4.2.1.3). Catalysed by aconitate hydratase: acnA (QNK12_03005), acnA (QNK12_16935). Then: Isocitrate <=> cis-Aconitate + H2O (R01900, EC 4.2.1.3). Catalysed by aconitate hydratase: acnA. Alternatively: Citrate <=> Isocitrate (R01324, EC 4.2.1.3). Catalysed by aconitate hydratase: acnA.
Step 3: Isocitrate => 2-Oxoglutarate. Isocitrate + NADP+ <=> Oxalosuccinate + NADPH + H+ (R01899, EC 1.1.1.42). Catalysed by isocitrate dehydrogenase: icd (QNK12_24240). Then: Oxalosuccinate <=> 2-Oxoglutarate + CO2 (R00268, EC 1.1.1.42). Catalysed by isocitrate dehydrogenase: icd. Alternatively: Isocitrate + NADP+ <=> 2-Oxoglutarate + CO2 + NADPH + H+ (R00267, EC 1.1.1.42). Catalysed by isocitrate dehydrogenase: icd.

Proline biosynthesis, glutamate => proline (module M00015, complete in this genome):
Step 1: L-Glutamate => L-Glutamyl 5-phosphate. ATP + L-Glutamate <=> ADP + L-Glutamyl 5-phosphate (R00239, EC 2.7.2.11). Catalysed by glutamate 5-kinase: proB (QNK12_17275).
Step 2: L-Glutamyl 5-phosphate => L-Glutamate 5-semialdehyde. L-Glutamate 5-semialdehyde + Orthophosphate + NADP+ <=> L-Glutamyl 5-phosphate + NADPH + H+ (R03313, EC 1.2.1.41). Catalysed by glutamate-5-semialdehyde dehydrogenase: QNK12_17270.
Step 3: L-Glutamate 5-semialdehyde => (S)-1-Pyrroline-5-carboxylate. L-Glutamate 5-semialdehyde <=> (S)-1-Pyrroline-5-carboxylate + H2O (R03314). Non-enzymatic.
Step 4: (S)-1-Pyrroline-5-carboxylate => L-Proline. L-Proline + NADP+ <=> (S)-1-Pyrroline-5-carboxylate + NADPH + H+ (R01251, EC 1.5.1.2). Catalysed by pyrroline-5-carboxylate reductase: proC (QNK12_18720), proC (QNK12_22515).

Arginine biosynthesis, ornithine => arginine (module M00844, complete in this genome):
Step 1: Carbamoyl phosphate + L-Ornithine => L-Citrulline. Carbamoyl phosphate + L-Ornithine <=> Orthophosphate + L-Citrulline (R01398, EC 2.1.3.3). Catalysed by ornithine carbamoyltransferase: argF (QNK12_05105).
Step 2: L-Citrulline + L-Aspartate => N-(L-Arginino)succinate. ATP + L-Citrulline + L-Aspartate <=> AMP + Diphosphate + N-(L-Arginino)succinate (R01954, EC 6.3.4.5). Catalysed by argininosuccinate synthase: QNK12_05110.
Step 3: N-(L-Arginino)succinate => L-Arginine + Fumarate. N-(L-Arginino)succinate <=> Fumarate + L-Arginine (R01086, EC 4.3.2.1). Catalysed by argininosuccinate lyase: argH (QNK12_05115), argH (QNK12_12590).

Cysteine biosynthesis, serine => cysteine (module M00021, complete in this genome):
Step 1: L-Serine => O-Acetyl-L-serine. L-Serine + Acetyl-CoA <=> O-Acetyl-L-serine + CoA (R00586, EC 2.3.1.30). Catalysed by serine O-acetyltransferase: cysE (QNK12_00560).
Step 2: O-Acetyl-L-serine + Hydrogen sulfide => L-Cysteine. O-Acetyl-L-serine + Hydrogen sulfide <=> L-Cysteine + Acetate (R00897, EC 2.5.1.47). Catalysed by cysteine synthase: cysK (QNK12_00400), cysK (QNK12_11105).

Lysine biosynthesis, succinyl-DAP pathway, aspartate => lysine (module M00016, partly present):
Step 1: L-Aspartate => 4-Phospho-L-aspartate. Reaction R00480 (dapG, QNK12_20480, QNK12_24035), as in step 1 of module M00017.
Step 2: 4-Phospho-L-aspartate => L-Aspartate 4-semialdehyde. Reaction R02291 (asd), as in step 2 of module M00017.
Step 3: L-Aspartate 4-semialdehyde => (2S,4S)-4-Hydroxy-2,3,4,5-tetrahydrodipicolinate. Reaction R10147 (dapA), as in step 3 of module M00525.
Step 4: (2S,4S)-4-Hydroxy-2,3,4,5-tetrahydrodipicolinate => 2,3,4,5-Tetrahydrodipicolinate. Reaction R04198 (dapB), as in step 4 of module M00525. Alternatively: Reaction R04199 (dapB), as in step 4 of module M00525.
Step 5: 2,3,4,5-Tetrahydrodipicolinate => N-Succinyl-2-L-amino-6-oxoheptanedioate. Reaction R04365.
Step 6: N-Succinyl-2-L-amino-6-oxoheptanedioate => N-Succinyl-LL-2,6-diaminoheptanedioate. N-Succinyl-LL-2,6-diaminoheptanedioate + 2-Oxoglutarate <=> N-Succinyl-2-L-amino-6-oxoheptanedioate + L-Glutamate (R04475, EC 2.6.1.17). Catalysed by acetylornithine/N-succinyldiaminopimelate aminotransferase: QNK12_05090.
Step 7: N-Succinyl-LL-2,6-diaminoheptanedioate => LL-2,6-Diaminoheptanedioate. N-Succinyl-LL-2,6-diaminoheptanedioate + H2O <=> Succinate + LL-2,6-Diaminoheptanedioate (R02734, EC 3.5.1.18). Catalysed by succinyl-diaminopimelate desuccinylase: QNK12_10395, pepV (QNK12_24620).
Step 8: LL-2,6-Diaminoheptanedioate => meso-2,6-Diaminoheptanedioate. Reaction R02735 (dapF), as in step 8 of module M00525.
Step 9: meso-2,6-Diaminoheptanedioate => L-Lysine. Reaction R00451 (lysA), as in step 9 of module M00525.

Cysteine biosynthesis, methionine => cysteine (module M00609, partly present):
Step 1: L-Methionine => S-Adenosyl-L-methionine. Orthophosphate + Diphosphate + S-Adenosyl-L-methionine <=> ATP + L-Methionine + H2O (R00177, EC 2.5.1.6). Catalysed by S-adenosylmethionine synthetase: metK (QNK12_24745).
Step 2: S-Adenosyl-L-methionine => S-Adenosyl-L-homocysteine. Reaction R10404.
Step 3: S-Adenosyl-L-homocysteine => S-Ribosyl-L-homocysteine. S-Adenosyl-L-homocysteine + H2O <=> S-Ribosyl-L-homocysteine + Adenine (R00194, EC 3.2.2.9). Catalysed by adenosylhomocysteine nucleosidase: mtnN (QNK12_23495).
Step 4: S-Ribosyl-L-homocysteine => L-Homocysteine. S-Ribosyl-L-homocysteine <=> (S)-4,5-Dihydroxypentane-2,3-dione + L-Homocysteine (R01291, EC 4.4.1.21). Catalysed by S-ribosylhomocysteine lyase: QNK12_24880.
Step 5: L-Homocysteine => L-Cystathionine. O-Acetyl-L-serine + L-Homocysteine <=> L-Cystathionine + Acetate (R10305, EC 2.5.1.134). Catalysed by cystathionine beta-synthase (O-acetyl-L-serine): cysK (QNK12_23490).
Step 6: L-Cystathionine => L-Cysteine. L-Cystathionine + H2O <=> L-Cysteine + Ammonia + 2-Oxobutanoate (R01001, EC 4.4.1.1). Catalysed by cystathionine gamma-lyase / homocysteine desulfhydrase: QNK12_23485.

Phenylalanine biosynthesis, chorismate => phenylpyruvate => phenylalanine (module M00024, partly present):
Step 1: Chorismate <=> Prephenate (R01715, EC 5.4.99.5). Catalysed by chorismate mutase: aroH (QNK12_21980); chorismate mutase: QNK12_23785; 3-deoxy-7-phosphoheptulonate synthase / chorismate mutase: QNK12_24520.
Step 2: Prephenate => Phenylpyruvate. Prephenate <=> Phenylpyruvate + H2O + CO2 (R01373, EC 4.2.1.51, 4.2.1.91). Catalysed by cyclohexadienyl dehydratase: QNK12_15535; prephenate dehydratase: pheA (QNK12_23780).
Step 3: Phenylpyruvate => L-Phenylalanine. L-Phenylalanine + 2-Oxoglutarate <=> Phenylpyruvate + L-Glutamate (R00694, EC 2.6.1.1, 2.6.1.9). Catalysed by aspartate aminotransferase: QNK12_21835; histidinol-phosphate aminotransferase: hisC; aspartate aminotransferase: QNK12_04450.

Tyrosine biosynthesis, chorismate => HPP => tyrosine (module M00025, partly present):
Step 1: Chorismate => Prephenate. Reaction R01715 (aroH, QNK12_23785, QNK12_24520), as in step 1 of module M00024.
Step 2: Prephenate => 3-(4-Hydroxyphenyl)pyruvate. Prephenate + NAD+ <=> 3-(4-Hydroxyphenyl)pyruvate + CO2 + NADH + H+ (R01728, EC 1.3.1.12). Catalysed by prephenate dehydrogenase: QNK12_21970.
Step 3: 3-(4-Hydroxyphenyl)pyruvate => L-Tyrosine. L-Tyrosine + 2-Oxoglutarate <=> 3-(4-Hydroxyphenyl)pyruvate + L-Glutamate (R00734, EC 2.6.1.1, 2.6.1.9). Catalysed by aspartate aminotransferase: QNK12_21835; histidinol-phosphate aminotransferase: hisC; aspartate aminotransferase: QNK12_04450.

Isoleucine biosynthesis, pyruvate => 2-oxobutanoate (module M00535, partly present):
Step 1: Pyruvate => (R)-2-Methylmalate. Reaction R07399.
Step 2: (R)-2-Methylmalate => 2-Methylmaleate. (R)-2-Methylmalate <=> 2-Methylmaleate + H2O (R03896, EC 4.2.1.35). Catalysed by 3-isopropylmalate/(R)-2-methylmalate dehydratase large subunit: leuC (QNK12_03625); 3-isopropylmalate/(R)-2-methylmalate dehydratase small subunit: leuD (QNK12_03620), QNK12_15505.
Step 3: 2-Methylmaleate => D-erythro-3-Methylmalate. 2-Methylmaleate + H2O <=> D-erythro-3-Methylmalate (R03898, EC 4.2.1.35). Catalysed by 3-isopropylmalate/(R)-2-methylmalate dehydratase large subunit: leuC; 3-isopropylmalate/(R)-2-methylmalate dehydratase small subunit: leuD, QNK12_15505.
Step 4: D-erythro-3-Methylmalate => 2-Oxobutanoate. 2-Oxobutanoate + CO2 + NADH + H+ <=> D-erythro-3-Methylmalate + NAD+ (R00994, EC 1.1.1.85). Catalysed by 3-isopropylmalate dehydrogenase: leuB (QNK12_03630).

Further reactions:
- N-Acetyl-L-citrulline => L-Citrulline. N-Acetyl-L-citrulline + H2O <=> Acetate + L-Citrulline (R09107, EC 3.5.1.16). Catalysed by acetylornithine deacetylase: QNK12_07775, QNK12_21335.
- 2,3,4,5-Tetrahydrodipicolinate => LL-2,6-Diaminoheptanedioate. LL-2,6-Diaminoheptanedioate + 2-Oxoglutarate <=> 2,3,4,5-Tetrahydrodipicolinate + L-Glutamate + H2O (R07613, EC 2.6.1.83). Catalysed by LL-diaminopimelate aminotransferase: QNK12_07840, QNK12_19935.
- L-Threonine => 2-Oxobutanoate. L-Threonine <=> 2-Oxobutanoate + Ammonia (R00996, EC 4.3.1.19). Catalysed by threonine dehydratase: QNK12_02620, ilvA (QNK12_16415), eutB (QNK12_27790).
- L-Arginine => L-Ornithine + Urea. L-Arginine + H2O <=> L-Ornithine + Urea (R00551, EC 3.5.3.1). Catalysed by arginase: rocF (QNK12_00950).
- (R)-2-Hydroxybutane-1,2,4-tricarboxylate => (Z)-But-1-ene-1,2,4-tricarboxylate. (R)-2-Hydroxybutane-1,2,4-tricarboxylate <=> (Z)-But-1-ene-1,2,4-tricarboxylate + H2O (R03444, EC 4.2.1.114). Catalysed by methanogen homoaconitase large subunit: QNK12_15500.
- (Z)-But-1-ene-1,2,4-tricarboxylate => Homoisocitrate. Homoisocitrate <=> (Z)-But-1-ene-1,2,4-tricarboxylate + H2O (R04371, EC 4.2.1.114). Catalysed by methanogen homoaconitase large subunit: QNK12_15500.
- (R)-2-Hydroxybutane-1,2,4-tricarboxylate <=> Homoisocitrate (R09720, EC 4.2.1.114). Catalysed by methanogen homoaconitase large subunit: QNK12_15500.
- O-Phospho-L-homoserine => L-Threonine. O-Phospho-L-homoserine + H2O <=> L-Threonine + Orthophosphate (R01466, EC 4.2.3.1). Catalysed by threonine synthase: thrC (QNK12_10160).
- L-Arogenate => L-Phenylalanine. L-Arogenate <=> L-Phenylalanine + H2O + CO2 (R00691, EC 4.2.1.51, 4.2.1.91). Catalysed by cyclohexadienyl dehydratase: QNK12_15535; prephenate dehydratase: pheA.
- D-Ribose 5-phosphate => 5-Phospho-alpha-D-ribose 1-diphosphate. ATP + D-Ribose 5-phosphate <=> AMP + 5-Phospho-alpha-D-ribose 1-diphosphate (R01049, EC 2.7.6.1). Catalysed by ribose-phosphate pyrophosphokinase: QNK12_00290, QNK12_16025.
- 3-Methyl-2-oxobutanoic acid => alpha-Isopropylmalate. alpha-Isopropylmalate + CoA <=> Acetyl-CoA + 3-Methyl-2-oxobutanoic acid + H2O (R01213, EC 2.3.3.13). Catalysed by 2-isopropylmalate synthase: QNK12_03635, QNK12_19955.
- alpha-Isopropylmalate => (2R,3S)-3-Isopropylmalate. (2R,3S)-3-Isopropylmalate <=> alpha-Isopropylmalate (R10170, EC 4.2.1.33). Catalysed by 3-isopropylmalate/(R)-2-methylmalate dehydratase large subunit: leuC; 3-isopropylmalate/(R)-2-methylmalate dehydratase small subunit: leuD, QNK12_15505.
- (2R,3S)-3-Isopropylmalate => 4-Methyl-2-oxopentanoate. (2R,3S)-3-Isopropylmalate + NAD+ <=> 4-Methyl-2-oxopentanoate + CO2 + NADH + H+ (R10052, EC 1.1.1.85). Catalysed by 3-isopropylmalate dehydrogenase: leuB.
- L-Aspartate <=> Oxaloacetate. L-Aspartate + 2-Oxoglutarate <=> Oxaloacetate + L-Glutamate (R00355, EC 2.6.1.1). Catalysed by aspartate aminotransferase: QNK12_21835; aspartate aminotransferase: QNK12_04450.
- L-Aspartate => L-Asparagine. ATP + L-Aspartate + L-Glutamine + H2O <=> AMP + Diphosphate + L-Asparagine + L-Glutamate (R00578, EC 6.3.5.4). Catalysed by asparagine synthase (glutamine-hydrolysing): asnB (QNK12_06665), asnB (QNK12_24740), QNK12_25780, QNK12_25845, asnB (QNK12_30785).
- L-Glutamate => L-Glutamine. ATP + L-Glutamate + Ammonia <=> ADP + Orthophosphate + L-Glutamine (R00253, EC 6.3.1.2). Catalysed by glutamine synthetase: glnA (QNK12_09770), glnA (QNK12_12985), QNK12_28170.
- L-Glutamine => L-Glutamate. 2 L-Glutamate + NADP+ <=> L-Glutamine + 2-Oxoglutarate + NADPH + H+ (R00114, EC 1.4.1.13). Catalysed by glutamate synthase (NADPH) large chain: QNK12_05265.
- L-Threonine <=> Glycine. L-Threonine <=> Glycine + Acetaldehyde (R00751, EC 4.1.2.48). Catalysed by threonine aldolase: QNK12_12815.
- Glycine <=> L-Serine. 5,10-Methylenetetrahydrofolate + Glycine + H2O <=> Tetrahydrofolate + L-Serine (R00945, EC 2.1.2.1). Catalysed by glycine hydroxymethyltransferase: QNK12_16455, glyA (QNK12_24830), glyA (QNK12_30280).
- L-Serine => Pyruvate. L-Serine <=> Pyruvate + Ammonia (R00220, EC 4.3.1.17, 4.3.1.19). Catalysed by L-serine dehydratase: sdaAB (QNK12_08905), sdaAA (QNK12_08910), sdaAB (QNK12_19720), sdaAA (QNK12_24820), QNK12_24825; threonine dehydratase: QNK12_02620, ilvA, eutB.
- (S)-1-Pyrroline-5-carboxylate => L-Proline. L-Proline + NAD+ <=> (S)-1-Pyrroline-5-carboxylate + NADH + H+ (R01248, EC 1.5.1.2). Catalysed by pyrroline-5-carboxylate reductase: proC.
- O-Phospho-L-serine => L-Cysteine. O-Phospho-L-serine + Hydrogen sulfide <=> L-Cysteine + Orthophosphate (R07274, EC 2.5.1.47). Catalysed by cysteine synthase: cysK.
- L-Phenylalanine => L-Tyrosine. Tetrahydrobiopterin + L-Phenylalanine + Oxygen <=> Dihydrobiopterin + L-Tyrosine + H2O (R01795, EC 1.14.16.1). Catalysed by phenylalanine-4-hydroxylase: QNK12_04110.
- L-Histidinol => L-Histidine. L-Histidinol + 2 NAD+ + H2O <=> L-Histidine + 2 NADH + 2 H+ (R01158, EC 1.1.1.23). Catalysed by histidinol dehydrogenase: hisD.
- L-Leucine <=> 4-Methyl-2-oxopentanoate. L-Leucine + 2-Oxoglutarate <=> 4-Methyl-2-oxopentanoate + L-Glutamate (R01090, EC 2.6.1.42). Catalysed by branched-chain amino acid aminotransferase: QNK12_04690.

Modules complete in this genome:
- Lysine biosynthesis, DAP aminotransferase pathway, aspartate => lysine (M00527)
- Valine/isoleucine biosynthesis, pyruvate => valine / 2-oxobutanoate => isoleucine (M00019)
- Serine biosynthesis, glycerate-3P => serine (M00020)
- Cysteine biosynthesis, serine => cysteine (M00021)
- Shikimate pathway, phosphoenolpyruvate + erythrose-4P => chorismate (M00022)
- Tryptophan biosynthesis, chorismate => tryptophan (M00023)
- Histidine biosynthesis, PRPP => histidine (M00026)
- Ornithine biosynthesis, glutamate => ornithine (M00028)
- Formaldehyde assimilation, ribulose monophosphate pathway (M00345)
- Citrate cycle, first carbon oxidation, oxaloacetate => 2-oxoglutarate (M00010)
- Glycolysis, core module involving three-carbon compounds (M00002)
- PRPP biosynthesis, ribose-5P => PRPP (M00005)
- Lysine biosynthesis, acetyl-DAP pathway, aspartate => lysine (M00525)
- Pentose phosphate pathway, non-oxidative phase, fructose-6P => ribose-5P (M00007)
- Proline biosynthesis, glutamate => proline (M00015)
- Methionine biosynthesis, aspartate => homoserine => methionine (M00017)
- Threonine biosynthesis, aspartate => homoserine => threonine (M00018)
- Isoleucine biosynthesis, threonine => 2-oxobutanoate => isoleucine (M00570)
- Pentose phosphate pathway, archaea, fructose-6P => ribose-5P (M00580)
- Leucine biosynthesis, 2-oxoisovalerate => 2-oxoisocaproate (M00432)
- Arginine biosynthesis, ornithine => arginine (M00844)
